One subsystem of blankName (SysBioChalmers/Yarrowia_Multifactor), a genome-scale metabolic model of Yarrowia lipolytica CLIB122: 39 reactions and 23 genes.

1. Aminoacetone:oxygen oxidoreductase(deaminating)(flavin-containing)
   oxygen + aminoacetone + H2O + 0.833323 prot_standard => hydrogen peroxide + methylglyoxal + ammonium  (cytoplasm)

2. aspartate kinase
   ATP + L-aspartate + 0.0670277 prot_Q6C9F1 => ADP + 4-phospho-L-aspartate  (cytoplasm)
   Genes: YALI0D11704g

3. aspartate-semialdehyde dehydrogenase
   H+_p+1 + 4-phospho-L-aspartate + NADPH + 1.50397 prot_Q6C968 => L-aspartate 4-semialdehyde + phosphate + NADP(+)  (cytoplasm)
   Genes: YALI0D13596g

4. homoserine dehydrogenase (NADP)
   H+_p+1 + L-aspartate 4-semialdehyde + NADPH + 0.297564 prot_Q6CAP2 => NADP(+) + L-homoserine  (cytoplasm)
   Genes: YALI0D01089g

5. L-allo-threonine dehydrogenase
   NADP(+) + L-allothreonine + 6.95416 prot_Q6CCQ8 => H+_p+1 + NADPH + L-2-amino-3-oxobutanoate  (cytoplasm)
   Genes: YALI0C07414g

6. L-allo-threonine dehydrogenase (reversible)
   H+_p+1 + NADPH + L-2-amino-3-oxobutanoate + 3.42967 prot_Q6CCQ8 => NADP(+) + L-allothreonine  (cytoplasm)
   Genes: YALI0C07414g

7. L-serine dehydrogenase
   NADP(+) + L-serine + 0.740808 prot_Q6CCQ8 => H+_p+1 + NADPH + L-alpha-formylglycine  (cytoplasm)
   Genes: YALI0C07414g

8. L-allo-threonine aldolase
   L-allothreonine + 10.5037 prot_Q6CG81 => acetaldehyde + L-glycine  (cytoplasm)
   Genes: YALI0A21417g

9. glycine hydroxymethyltransferase (reversible)
   5,10-methylenetetrahydrofolate + L-glycine + H2O + 27.1984 prot_Q6C859 => L-serine + THF  (cytoplasm)
   Genes: YALI0D22484g

10. cystathionine beta-synthase
   L-homocysteine + L-serine + 0.750388 prot_Q6C6J2 => H2O + L-cystathionine  (cytoplasm)
   Genes: YALI0E09108g

11. cystathionine g-lyase
   H2O + L-cystathionine + 0.5304 prot_Q6CAR4 => ammonium + 2-oxobutanoate + L-cysteine  (cytoplasm)
   Genes: YALI0D00605g

12. cystathionine g-lyase
   H2O + L-cystathionine + 0.657529 prot_Q6C2Q9 => ammonium + 2-oxobutanoate + L-cysteine  (cytoplasm)
   Genes: YALI0F05874g

13. glycine hydroxymethyltransferase
   L-serine + THF + 0.0230039 prot_Q6C859 => 5,10-methylenetetrahydrofolate + L-glycine + H2O  (cytoplasm)
   Genes: YALI0D22484g

14. glycine hydroxymethyltransferase (reversible)
   5,10-methylenetetrahydrofolate + L-glycine + H2O + 5.85012 prot_Q6C5P5 => L-serine + THF  (cytoplasm)
   Genes: YALI0E16346g

15. glycine hydroxymethyltransferase
   L-serine + THF + 0.0224379 prot_Q6C5P5 => 5,10-methylenetetrahydrofolate + L-glycine + H2O  (cytoplasm)
   Genes: YALI0E16346g

16. L-Serine:glyoxylate aminotransferase (reversible)
   hydroxypyruvate + L-glycine + 0.477128 prot_Q6C5N1 => glyoxylate + L-serine  (cytoplasm)
   Genes: YALI0E16643g

17. L-Serine:glyoxylate aminotransferase
   glyoxylate + L-serine + 0.100504 prot_Q6C5N1 => hydroxypyruvate + L-glycine  (cytoplasm)
   Genes: YALI0E16643g

18. L-Serine:pyruvate aminotransferase (reversible)
   L-alanine + hydroxypyruvate + 0.172313 prot_Q6C055 => pyruvate + L-serine  (cytoplasm)
   Genes: YALI0F27665g

19. L-Serine:pyruvate aminotransferase
   pyruvate + L-serine + 0.180792 prot_Q6C055 => L-alanine + hydroxypyruvate  (cytoplasm)
   Genes: YALI0F27665g

20. L-serine deaminase
   L-serine + 0.0165114 prot_Q6C6D8 => ammonium + pyruvate  (cytoplasm)
   Genes: YALI0E10307g

21. serine racemase
   L-serine + 2.34169 prot_Q6C5N1 => D-serine  (cytoplasm)
   Genes: YALI0E16643g

22. serine racemase (reversible)
   D-serine + 2.34169 prot_Q6C5N1 => L-serine  (cytoplasm)
   Genes: YALI0E16643g

23. glycine C-acetyltransferase
   L-2-amino-3-oxobutanoate + coenzyme A + 0.833323 prot_standard => L-glycine + acetyl-CoA  (cytoplasm)

24. homoserine kinase
   ATP + L-homoserine + 0.260022 prot_Q6C1T8 => H+_p+1 + ADP + O-phospho-L-homoserine  (cytoplasm)
   Genes: YALI0F13453g

25. threonine synthase
   H2O + O-phospho-L-homoserine + 0.00379405 prot_Q6C0N3 => phosphate + L-threonine  (cytoplasm)
   Genes: YALI0F23221g

26. threonine aldolase
   L-threonine + 0.250917 prot_Q6CG81 => acetaldehyde + L-glycine  (cytoplasm)
   Genes: YALI0A21417g

27. L-threonine deaminase
   L-threonine + 0.919921 prot_Q6C6D8 => ammonium + 2-oxobutanoate  (cytoplasm)
   Genes: YALI0E10307g

28. glycine hydroxymethyltransferase
   THF [mitochondrion] + L-serine [mitochondrion] + 0.0230039 prot_Q6C859 [cytoplasm] => 5,10-methylenetetrahydrofolate [mitochondrion] + L-glycine [mitochondrion] + H2O [mitochondrion]
   Genes: YALI0D22484g

29. glycine-cleavage complex (lipoamide)
   L-glycine [mitochondrion] + H+_p+1 [mitochondrion] + lipoamide [mitochondrion] + 0.0188281 prot_Q6C340 [cytoplasm] + 0.00814758 prot_Q6C7J7 [cytoplasm] + 0.0227204 prot_Q6C8C6 [cytoplasm] + 0.0464852 prot_Q6CHE0 [cytoplasm] => carbon dioxide [mitochondrion] + S(8)-aminomethyldihydrolipoamide [mitochondrion]
   Genes: YALI0E00242g and YALI0F02849g and YALI0D20768g and YALI0A09856g

30. glycine-cleavage system (lipoamide)
   THF [mitochondrion] + S(8)-aminomethyldihydrolipoamide [mitochondrion] + 0.702061 prot_Q6C340 [cytoplasm] + 0.303806 prot_Q6C7J7 [cytoplasm] + 0.847197 prot_Q6C8C6 [cytoplasm] + 1.73334 prot_Q6CHE0 [cytoplasm] => 5,10-methylenetetrahydrofolate [mitochondrion] + ammonium [mitochondrion] + dihydrolipoamide [mitochondrion]
   Genes: YALI0E00242g and YALI0F02849g and YALI0D20768g and YALI0A09856g

31. glycine-cleavage complex (lipoamide)
   NAD [mitochondrion] + dihydrolipoamide [mitochondrion] + 0.0656959 prot_Q6C340 [cytoplasm] + 0.0284289 prot_Q6C7J7 [cytoplasm] + 0.0792772 prot_Q6C8C6 [cytoplasm] + 0.162198 prot_Q6CHE0 [cytoplasm] => H+_p+1 [mitochondrion] + NADH [mitochondrion] + lipoamide [mitochondrion]
   Genes: YALI0E00242g and YALI0F02849g and YALI0D20768g and YALI0A09856g

32. glycine-cleavage complex (lipoylprotein)
   L-glycine [mitochondrion] + H+_p+1 [mitochondrion] + lipoylprotein_C12H18N2O4S2R2(C2H2NOR)n [mitochondrion] + 12.0051 prot_Q6CHE0 [cytoplasm] => carbon dioxide [mitochondrion] + S(8)-aminomethyldihydrolipoylprotein [mitochondrion]
   Genes: YALI0A09856g

33. glycine-cleavage complex (lipoylprotein)
   THF [mitochondrion] + H+_p+1 [mitochondrion] + S(8)-aminomethyldihydrolipoylprotein [mitochondrion] + 20.9956 prot_Q6C340 [cytoplasm] => 5,10-methylenetetrahydrofolate [mitochondrion] + ammonium [mitochondrion] + dihydrolipoylprotein [mitochondrion]
   Genes: YALI0F02849g

34. glycine-cleavage complex (lipoylprotein)
   NAD [mitochondrion] + dihydrolipoylprotein [mitochondrion] + 0.0164022 prot_Q6C8C6 [cytoplasm] => H+_p+1 [mitochondrion] + NADH [mitochondrion] + lipoylprotein_C12H18N2O4S2R2(C2H2NOR)n [mitochondrion]
   Genes: YALI0D20768g

35. glycine hydroxymethyltransferase
   THF [mitochondrion] + L-serine [mitochondrion] + 0.0224379 prot_Q6C5P5 [cytoplasm] => 5,10-methylenetetrahydrofolate [mitochondrion] + L-glycine [mitochondrion] + H2O [mitochondrion]
   Genes: YALI0E16346g

36. L-threonine deaminase
   L-threonine [mitochondrion] + 1.85515 prot_Q6CAI4 [cytoplasm] => 2-oxobutanoate [mitochondrion] + ammonium [mitochondrion]
   Genes: YALI0D02497g

37. phosphoglycerate dehydrogenase
   NAD + 3-phosphoglycerate + 1.23369 prot_Q6C284 => H+_p+1 + NADH + 3-phospho-hydroxypyruvate  (cytoplasm)
   Genes: YALI0F09966g

38. phosphoserine transaminase
   L-glutamate + 3-phospho-hydroxypyruvate + 0.967983 prot_Q6C2N1 => 2-oxoglutarate + 3-phospho-serine  (cytoplasm)
   Genes: YALI0F06468g

39. phosphoserine phosphatase (L-serine)
   H2O + 3-phospho-serine + 0.0823074 prot_Q6CDX6 => phosphate + L-serine  (cytoplasm)
   Genes: YALI0B20438g

Genes: YALI0A21417g, YALI0F23221g, YALI0D11704g, YALI0D13596g, YALI0E09108g, YALI0D00605g, YALI0F05874g, YALI0D22484g, YALI0E16346g, YALI0E00242g, YALI0F02849g, YALI0D20768g, YALI0A09856g, YALI0D01089g, YALI0F13453g, YALI0C07414g, YALI0E10307g, YALI0D02497g, YALI0F09966g, YALI0B20438g, YALI0F06468g, YALI0F27665g, YALI0E16643g

Subsystem: Glycine, serine and threonine metabolism